One subsystem of S7_minglc_871_04-11-2021 (andreas-wagner-uzh/community-assembly-2022), a genome-scale metabolic model of an organism or community that the file does not name: 4 reactions.
The model file names no subsystems; reactions are grouped by the subsystem or pathway that their identifiers have in BiGG, VMH, KEGG or MetaCyc, so a group may be only a fragment of its pathway.

1. 4-Hydroxybenzoate carboxy-lyase
   CO2 + Phenol -> 4hbz  (cytosol)

2. rxn03882
   H2O + CO2 + Phenylphosphate -> Phosphate + 4hbz  (cytosol)

3. rxn03705
   O2 + o-Aminophenol -> 2-Aminomuconate semialdehyde  (cytosol)

4. vanillate:oxygen oxidoreductase (demethylating)
   NADH + O2 + H+ + Vanillate -> H2O + NAD + Formaldehyde + Protocatechuate  (cytosol)

Subsystem: Aminobenzoate degradation